Path2Models BMID000000141168: Purine metabolism
Organism: Acidithiobacillus caldus (strain SM-1)
85 reactions and 86 genes.
The model assigns no subsystems; reactions are grouped by the KEGG pathway of their KEGG reaction, so a group may be only a fragment of its pathway. Arrows are two-way because the pipeline did not curate directions.

1. ATP:pyruvate 2-O-phosphotransferase, EC 2.7.1.40
   pyruvate + ATP ⇌ H(+) + ADP + phosphoenolpyruvate  (intracellular)
   Genes: pyk or pyk or ATC_RS12820 or ndk or ppsA or MetaCyc_GJBS_74_MONOMER or MetaCyc_GJBS_1554_MONOMER or MetaCyc_GJBS_2608_MONOMER
   KEGG R00200

2. GTP:pyruvate 2-O-phosphotransferase, EC 2.7.1.40
   H(+) + pyruvate + GTP ⇌ H(+) + GDP(2-) + phosphoenolpyruvate  (intracellular)
   Genes: pyk or pyk or ATC_RS12820 or ndk
   KEGG R00430

3. 2'-Deoxyguanosine 5'-diphosphate:oxidized-thioredoxin 2'-oxidoreductase, EC 1.17.4.1
   thioredoxin + GDP(2-) ⇌ thioredoxin disulfide + H2O + dGDP  (intracellular)
   Genes: ATC_RS10585 or ATC_RS12640 or ATC_RS12645 or ATC_RS15565 or MetaCyc_GJBS_2152_MONOMER
   KEGG R02019

4. ATP:dGMP phosphotransferase, EC 2.7.4.12, 2.7.4.8
   dGDP + ADP ⇌ ATP + dGMP(2-)  (intracellular)
   Genes: gmk
   KEGG R02090

5. 2'-Deoxyguanosine 5'-monophosphate phosphohydrolase, EC 3.1.3.2, 3.1.3.31, 3.1.3.5, 3.1.3.6, 3.6.1.11
   H2O + dGMP(2-) ⇌ 2'-deoxyguanosine + phosphate  (intracellular)
   Genes: surE
   KEGG R01968

6. dGTP triphosphohydrolase, EC 3.1.5.1
   H2O + dGTP(3-) ⇌ H(+) + triphosphate(4-) + 2'-deoxyguanosine  (intracellular)
   Genes: ATC_RS08845 or MetaCyc_GJBS_1805_MONOMER
   KEGG R01856

7. ATP:deoxyguanosine 5'-phosphotransferase, EC 2.7.1.113, 2.7.1.74
   H(+) + dGMP(2-) + ADP ⇌ ATP + 2'-deoxyguanosine  (intracellular)
   Genes: surE
   KEGG R01967

8. Deoxyguanosine:orthophosphate ribosyltransferase, EC 2.4.2.1, 2.4.2.4
   guanine + 2-deoxy-alpha-D-ribose 1-phosphate(2-) ⇌ 2'-deoxyguanosine + phosphate  (intracellular)
   KEGG R01969

9. 2'-Deoxyguanosine 5'-triphosphate diphosphohydrolase, EC 3.5.4.25, 3.6.1.-, 3.6.1.19, 3.6.1.23, 3.6.1.55, 3.6.1.56
   H2O + dGTP(3-) ⇌ H(+) + diphosphate(3-) + dGMP(2-)  (intracellular)
   Genes: rdgB
   KEGG R01855

10. 5-phosphoribosylamine:diphosphate phospho-alpha-D-ribosyltransferase (glutamate-amidating), EC 2.4.2.14
   H2O + L-glutamine zwitterion + 5-phosphoribosyl diphosphate ⇌ diphosphate(3-) + 5-phosphonato-D-ribosylaminium(1-) + L-glutamate  (intracellular)
   Genes: purF or MetaCyc_GJBS_2200_MONOMER
   KEGG R01072

11. Xanthosine-5'-phosphate:L-glutamine amido-ligase (AMP-forming), EC 6.3.4.1, 6.3.5.2
   H2O + 5'-xanthylate(2-) + ATP + L-glutamine zwitterion ⇌ 2 H(+) + diphosphate(3-) + GMP(3-) + AMP + L-glutamate  (intracellular)
   Genes: guaA or MetaCyc_GJBS_1539_MONOMER
   KEGG R01231

12. 5'-Phosphoribosylformylglycinamide:L-glutamine amido-ligase (ADP-forming), EC 6.3.5.3
   H2O + ATP + L-glutamine zwitterion + N(2)-formyl-N(1)-(5-phospho-D-ribosyl)glycinamide(2-) ⇌ H(+) + 2-(Formamido)-N1-(5-prime-phosphoribosyl)acetamidine + ADP + L-glutamate + phosphate  (intracellular)
   Genes: purL or MetaCyc_GJBS_2232_MONOMER
   KEGG R04463

13. 2-(Formamido)-N1-(5-phosphoribosyl)acetamidine cyclo-ligase (ADP-forming), EC 6.3.3.1
   H(+) + ATP + 2-(Formamido)-N1-(5-prime-phosphoribosyl)acetamidine ⇌ H(+) + 5-amino-1-(5-phosphonato-D-ribosyl)imidazol-3-ium + ADP + phosphate  (intracellular)
   Genes: purM or MetaCyc_GJBS_1024_MONOMER
   KEGG R04208

14. 5-amino-1-(5-phospho-D-ribosyl)imidazole:carbon-dioxide ligase (ADP-forming), EC 6.3.4.18
   2 H(+) + 5-carboxylatoamino-1-(5-O-phosphonato-D-ribosyl)imidazole(3-) + ADP + phosphate ⇌ ATP + 5-amino-1-(5-phosphonato-D-ribosyl)imidazol-3-ium + bicarbonate  (intracellular)
   Genes: ATC_RS12975 or MetaCyc_GJBS_2639_MONOMER
   KEGG R07404

15. 1-(5-phospho-D-ribosyl)-5-amino-4-imidazolecarboxylate carboxy-lyase, EC 4.1.1.21
   2 H(+) + 5-amino-1-(5-phosphonato-D-ribosyl)imidazole-4-carboxylate ⇌ CO(2) + 5-amino-1-(5-phosphonato-D-ribosyl)imidazol-3-ium  (intracellular)
   Genes: MetaCyc_GJBS_2639_MONOMER or MetaCyc_GJBS_2640_MONOMER
   KEGG R04209

16. (S)-ureidoglycolate amidohydrolase (decarboxylating), EC 3.5.3.19
   2 H(+) + H2O + (-)-ureidoglycolate ⇌ CO(2) + 2 NH4(+) + glyoxylate  (intracellular)
   Genes: ATC_RS14540
   KEGG R00469

17. ATP:carbamate phosphotransferase, EC 2.7.2.2
   2 H(+) + carbamoyl phosphate(2-) + ADP ⇌ CO(2) + NH4(+) + ATP  (intracellular)
   KEGG R00150

18. Deoxyadenosine aminohydrolase, EC 3.5.4.17, 3.5.4.4
   H(+) + H2O + 2'-deoxyadenosine ⇌ NH4(+) + 2'-deoxyinosine  (intracellular)
   Genes: ATC_RS14460 or MetaCyc_GJBS_2940_MONOMER
   KEGG R02556

19. Deoxyinosine:orthophosphate ribosyltransferase, EC 2.4.2.1, 2.4.2.4
   hypoxanthine + 2-deoxy-alpha-D-ribose 1-phosphate(2-) ⇌ phosphate + 2'-deoxyinosine  (intracellular)
   KEGG R02748

20. Adenosine aminohydrolase, EC 3.5.4.4
   H(+) + H2O + adenosine ⇌ NH4(+) + inosine  (intracellular)
   Genes: ATC_RS14460 or MetaCyc_GJBS_2940_MONOMER
   KEGG R01560

21. Inosine 5'-monophosphate phosphohydrolase, EC 3.1.3.1, 3.1.3.31, 3.1.3.5
   inosine + phosphate ⇌ IMP(2-) + H2O  (intracellular)
   Genes: surE or MetaCyc_GJBS_307_MONOMER
   KEGG R01126

22. IMP:L-aspartate ligase (GDP-forming), EC 6.3.4.4
   H(+) + IMP(2-) + L-aspartate(1-) + GTP ⇌ 2 H(+) + GDP(2-) + N(6)-(1,2-dicarboxylatoethyl)-AMP(4-) + phosphate  (intracellular)
   Genes: ATC_RS08875 or MetaCyc_GJBS_1811_MONOMER
   KEGG R01135

23. N6-(1,2-dicarboxyethyl)AMP AMP-lyase (fumarate-forming), EC 4.3.2.2
   AMP + fumarate(2-) ⇌ N(6)-(1,2-dicarboxylatoethyl)-AMP(4-)  (intracellular)
   Genes: purB or MetaCyc_GJBS_2234_MONOMER
   KEGG R01083

24. ATP:GMP phosphotransferase, EC 2.7.4.8
   H(+) + GMP(3-) + ATP ⇌ GDP(2-) + ADP  (intracellular)
   Genes: gmk or MetaCyc_GJBS_2001_MONOMER
   KEGG R00332

25. polyribonucleotide:phosphate guanylyltransferase, EC 2.7.7.8
   A 3'-phosphopolynucleotide + phosphate ⇌ GDP(2-) + A 3'-phosphopolynucleotide  (intracellular)
   Genes: pnp
   KEGG R00439

26. polyribonucleotide:phosphate adenylyltransferase, EC 2.7.7.8
   A 3'-phosphopolynucleotide + phosphate ⇌ A 3'-phosphopolynucleotide + ADP  (intracellular)
   Genes: pnp
   KEGG R00437

27. ATP:polynucleotide adenylyltransferase, EC 2.7.7.19, 2.7.7.48, 2.7.7.6
   ATP + A 3'-phosphopolynucleotide ⇌ diphosphate(3-) + A 3'-phosphopolynucleotide  (intracellular)
   Genes: rpoB or rpoC or ATC_RS03130 or rpoZ
   KEGG R00435

28. GTP:RNA guanylyltransferase (DNA-directed), EC 2.7.7.48, 2.7.7.6
   A 3'-phosphopolynucleotide + GTP ⇌ diphosphate(3-) + A 3'-phosphopolynucleotide  (intracellular)
   Genes: rpoB or rpoC or ATC_RS03130 or rpoZ
   KEGG R00441

29. Deoxyadenosine 5'-triphosphate:DNA deoxynucleotidyltransferase (DNA-directed), EC 2.7.7.7
   diphosphate(3-) + DNA ⇌ dATP + DNA  (intracellular)
   Genes: dnaN or holA or ATC_RS03585 or dnaE or ATC_RS04895 or ATC_RS05060 or dnaX or dnaQ or polA
   KEGG R00375

30. ATP:dADP phosphotransferase, EC 2.7.4.6
   ATP + dADP ⇌ dATP + ADP  (intracellular)
   Genes: ndk or pyk or pyk or ATC_RS12820 or MetaCyc_GJBS_1387_MONOMER
   KEGG R01137

31. dATP:pyruvate 2-O-phosphotransferase, EC 2.7.1.40
   pyruvate + dATP ⇌ H(+) + dADP + phosphoenolpyruvate  (intracellular)
   Genes: pyk or pyk or ATC_RS12820 or ndk
   KEGG R01138

32. 2'-Deoxyadenosine 5'-diphosphate:oxidized-thioredoxin 2'-oxidoreductase, EC 1.17.4.1
   thioredoxin + ADP ⇌ thioredoxin disulfide + H2O + dADP  (intracellular)
   Genes: ATC_RS10585 or ATC_RS12640 or ATC_RS12645 or ATC_RS15565
   KEGG R02017

33. ATP:dAMP phosphotransferase, EC 2.7.4.11, 2.7.4.3
   dADP + ADP ⇌ ATP + dAMP  (intracellular)
   Genes: ATC_RS03100
   KEGG R01547

34. 2'-Deoxyadenosine 5'-monophosphate phosphohydrolase, EC 3.1.3.5
   H2O + dAMP ⇌ 2'-deoxyadenosine + phosphate  (intracellular)
   Genes: surE
   KEGG R02088

35. ATP:deoxyadenosine 5'-phosphotransferase, EC 2.7.1.74, 2.7.1.76
   H(+) + dAMP + ADP ⇌ ATP + 2'-deoxyadenosine  (intracellular)
   Genes: surE
   KEGG R02089

36. Deoxyadenosine:orthophosphate ribosyltransferase, EC 2.4.2.1, 2.4.2.4
   adenine + 2-deoxy-alpha-D-ribose 1-phosphate(2-) ⇌ 2'-deoxyadenosine + phosphate  (intracellular)
   KEGG R02557

37. dGTP:pyruvate 2-O-phosphotransferase, EC 2.7.1.40
   pyruvate + dGTP(3-) ⇌ H(+) + dGDP + phosphoenolpyruvate  (intracellular)
   Genes: pyk or pyk or ATC_RS12820 or ndk
   KEGG R01858

38. ATP:dGDP phosphotransferase, EC 2.7.4.6
   H(+) + ATP + dGDP ⇌ dGTP(3-) + ADP  (intracellular)
   Genes: ndk or pyk or pyk or ATC_RS12820 or MetaCyc_GJBS_1387_MONOMER
   KEGG R01857

39. Deoxyguanosine 5'-triphosphate:DNA deoxynucleotidyltransferase (DNA-directed), EC 2.7.7.7
   diphosphate(3-) + DNA ⇌ dGTP(3-) + DNA  (intracellular)
   Genes: dnaN or holA or ATC_RS03585 or dnaE or ATC_RS04895 or ATC_RS05060 or dnaX or dnaQ or polA
   KEGG R00376

40. AMP:diphosphate phospho-D-ribosyltransferase, EC 2.4.2.7, 2.4.2.8
   adenine + 5-phosphoribosyl diphosphate ⇌ diphosphate(3-) + AMP  (intracellular)
   Genes: ATC_RS11040 or MetaCyc_GJBS_2240_MONOMER
   KEGG R00190

41. Xanthosine-5'-phosphate:ammonia ligase (AMP-forming), EC 6.3.4.1, 6.3.5.2
   2 H(+) + diphosphate(3-) + GMP(3-) + AMP ⇌ NH4(+) + 5'-xanthylate(2-) + ATP  (intracellular)
   Genes: guaA or MetaCyc_GJBS_1539_MONOMER
   KEGG R01230

42. Guanine aminohydrolase, EC 3.5.4.3
   H(+) + H2O + guanine ⇌ NH4(+) + 9H-xanthine  (intracellular)
   Genes: MetaCyc_GJBS_2939_MONOMER
   KEGG R01676

43. XMP:pyrophosphate phosphoribosyltransferase, EC 2.4.2.22, 2.4.2.8
   9H-xanthine + 5-phosphoribosyl diphosphate ⇌ diphosphate(3-) + 5'-xanthylate(2-)  (intracellular)
   Genes: ATC_RS12455
   KEGG R02142

44. IMP:diphosphate phospho-D-ribosyltransferase, EC 2.4.2.8
   hypoxanthine + 5-phosphoribosyl diphosphate ⇌ diphosphate(3-) + IMP(2-)  (intracellular)
   Genes: ATC_RS12455 or MetaCyc_GJBS_2533_MONOMER
   KEGG R01132

45. IMP:NAD+ oxidoreductase, EC 1.1.1.205
   H(+) + NADH(2-) + 5'-xanthylate(2-) ⇌ IMP(2-) + H2O + NAD(+)  (intracellular)
   Genes: guaB or MetaCyc_GJBS_1538_MONOMER
   KEGG R01130

46. Inosine 5'-triphosphate pyrophosphohydrolase, EC 3.6.1.-, 3.6.1.19, 3.6.1.8
   H2O + ITP(3-) ⇌ H(+) + diphosphate(3-) + IMP(2-)  (intracellular)
   Genes: rdgB
   KEGG R00720

47. IMP 1,2-hydrolase (decyclizing), EC 2.1.2.3, 3.5.4.10
   IMP(2-) + H2O ⇌ 5-formamido-1-(5-phospho-D-ribosyl)imidazole-4-carboxamide(2-)  (intracellular)
   Genes: purH or MetaCyc_GJBS_705_MONOMER
   KEGG R01127

48. 10-Formyltetrahydrofolate:5'-phosphoribosyl-5-amino-4-imidazolecarboxamide formyltransferase, EC 2.1.2.3
   10-formyltetrahydrofolate(2-) + 5-amino-1-(5-phospho-D-ribosyl)imidazole-4-carboxamide(2-) ⇌ 5-formamido-1-(5-phospho-D-ribosyl)imidazole-4-carboxamide(2-) + (6S)-5,6,7,8-tetrahydrofolate  (intracellular)
   Genes: purH or purT or purN or MetaCyc_GJBS_705_MONOMER
   KEGG R04560

49. 5-formaminoimidazole-4-carboxamide-1-beta-D-ribofuranosyl 5'-monophosphate synthetase, EC 6.3.4.-
   ATP + 5-amino-1-(5-phospho-D-ribosyl)imidazole-4-carboxamide(2-) + formate ⇌ 5-formamido-1-(5-phospho-D-ribosyl)imidazole-4-carboxamide(2-) + ADP + phosphate  (intracellular)
   Genes: purH
   KEGG R06975

50. 10-Formyltetrahydrofolate:5'-phosphoribosylglycinamide formyltransferase, EC 2.1.2.2
   H(+) + N(2)-formyl-N(1)-(5-phospho-D-ribosyl)glycinamide(2-) + (6S)-5,6,7,8-tetrahydrofolate ⇌ 10-formyltetrahydrofolate(2-) + N(1)-(5-phospho-D-ribosyl)glycinamide(1-)  (intracellular)
   Genes: purT or purN or purH or MetaCyc_GJBS_1023_MONOMER
   KEGG R04325

51. 5-Phospho-D-ribosylamine:glycine ligase (ADP-forming), EC 6.3.4.13
   H(+) + N(1)-(5-phospho-D-ribosyl)glycinamide(1-) + ADP + phosphate ⇌ glycine + ATP + 5-phosphonato-D-ribosylaminium(1-)  (intracellular)
   Genes: purD or MetaCyc_GJBS_704_MONOMER
   KEGG R04144

52. 5'-Inosinate phosphoribohydrolase, EC 3.2.2.12
   hypoxanthine + D-ribose 5-phosphate ⇌ IMP(2-) + H2O  (intracellular)
   Genes: ATC_RS12455
   KEGG R01128

53. GMP:diphosphate 5-phospho-alpha-D-ribosyltransferase, EC 2.4.2.22, 2.4.2.7, 2.4.2.8
   guanine + 5-phosphoribosyl diphosphate ⇌ diphosphate(3-) + GMP(3-)  (intracellular)
   Genes: ATC_RS12455 or ATC_RS11040 or MetaCyc_GJBS_2533_MONOMER
   KEGG R01229

54. Guanosine 5'-monophosphate phosphohydrolase, EC 3.1.3.1, 3.1.3.2, 3.1.3.25, 3.1.3.31, 3.1.3.5, 3.1.3.6, 3.6.1.11
   guanosine + phosphate ⇌ GMP(3-) + H2O  (intracellular)
   Genes: surE or MetaCyc_GJBS_307_MONOMER
   KEGG R01227

55. GTP diphosphohydrolase (diphosphate-forming), EC 3.5.4.25, 3.6.1.19, 3.6.1.55, 3.6.1.8, 3.6.1.9
   H2O + GTP ⇌ H(+) + diphosphate(3-) + GMP(3-)  (intracellular)
   Genes: rdgB
   KEGG R00426

56. ATP:sulfate adenylyltransferase, EC 2.7.7.4
   H(+) + ATP + sulfate ⇌ diphosphate(3-) + adenosine 5'-phosphosulfate  (intracellular)
   Genes: cysC or MetaCyc_GJBS_2241_MONOMER
   KEGG R00529

57. ATP:adenylylsulfate 3'-phosphotransferase, EC 2.7.1.25
   H(+) + 3'-phosphoadenosine-5'-phosphosulfate + ADP ⇌ adenosine 5'-phosphosulfate + ATP  (intracellular)
   Genes: MetaCyc_GJBS_2241_MONOMER
   KEGG R00509

58. XTP pyrophosphohydrolase, EC 3.6.1.-, 3.6.1.19
   H(+) + diphosphate(3-) + 5'-xanthylate(2-) ⇌ XTP(3-) + H2O  (intracellular)
   Genes: rdgB
   KEGG R02720

59. 2'-Deoxyinosine-5'-triphosphate pyrophosphohydrolase, EC 3.6.1.-, 3.6.1.19
   dITP + H2O ⇌ H(+) + diphosphate(3-) + dIMP  (intracellular)
   Genes: rdgB
   KEGG R03531

60. 1-(5'-Phosphoribosyl)-5-amino-4-imidazolecarboxamide:pyrophosphate phosphoribosyltransferase, EC 2.4.2.7
   5-phosphoribosyl diphosphate + 5-amino-4-imidazolecarboxyamide ⇌ diphosphate(3-) + 5-amino-1-(5-phospho-D-ribosyl)imidazole-4-carboxamide(2-)  (intracellular)
   Genes: ATC_RS11040
   KEGG R04378

61. 1-(5'-Phosphoribosyl)-5-amino-4-(N-succinocarboxamide)-imidazole AMP-lyase, EC 4.3.2.2
   (2S)-2-[5-amino-1-(5-O-phosphonato-beta-D-ribosyl)imidazole-4-carboxamido]succinate ⇌ 5-amino-1-(5-phospho-D-ribosyl)imidazole-4-carboxamide(2-) + fumarate(2-)  (intracellular)
   Genes: purB or MetaCyc_GJBS_2234_MONOMER
   KEGG R04559

62. ATP diphosphate-lyase (cyclizing; 3',5'-cyclic-AMP-forming), EC 4.6.1.1
   ATP ⇌ diphosphate(3-) + 3',5'-cyclic AMP(1-)  (intracellular)
   Genes: MetaCyc_GJBS_2181_MONOMER
   KEGG R00089

63. guanosine-3',5'-bis(diphosphate) 3'-diphosphohydrolase, EC 3.1.7.2
   H(+) + guanosine 3',5'-bis(diphosphate) + H2O ⇌ diphosphate(3-) + GDP(2-)  (intracellular)
   Genes: MetaCyc_GJBS_1999_MONOMER
   KEGG R00336

64. ATP:GDP phosphotransferase, EC 2.7.4.6, 2.7.4.8
   H(+) + GTP + ADP ⇌ ATP + GDP(2-)  (intracellular)
   Genes: ndk or pyk or pyk or ATC_RS12820 or MetaCyc_GJBS_1387_MONOMER
   KEGG R00330

65. GTP phosphohydrolase, EC 3.6.1.15, 3.6.1.3, 3.6.1.5, 3.6.5.-, 3.6.5.1, 3.6.5.2, 3.6.5.3, 3.6.5.4, 3.6.5.5, 3.6.5.6, 3.6.5.n1
   H(+) + H2O + GTP ⇌ H(+) + GDP(2-) + phosphate  (intracellular)
   Genes: MetaCyc_GJBS_2303_MONOMER
   KEGG R00335

66. hypoxanthine:NAD+ oxidoreductase, EC 1.1.1.204, 1.17.1.4
   H2O + hypoxanthine + NAD(+) ⇌ H(+) + NADH(2-) + 9H-xanthine  (intracellular)
   Genes: MetaCyc_GJBS_2954_MONOMER
   KEGG R01768

67. Xanthosine:orthophosphate ribosyltransferase, EC 2.4.2.-, 2.4.2.1
   9H-xanthine + alpha-D-ribose 1-phosphate(2-) ⇌ xanthosine + phosphate  (intracellular)
   KEGG R02297

68. Xanthosine 5'-phosphate phosphohydrolase, EC 3.1.3.5
   H2O + 5'-xanthylate(2-) ⇌ xanthosine + phosphate  (intracellular)
   Genes: surE or MetaCyc_GJBS_307_MONOMER
   KEGG R02719

69. inosine:phosphate alpha-D-ribosyltransferase, EC 2.4.2.1, 2.4.2.15, 2.4.2.44
   hypoxanthine + alpha-D-ribose 1-phosphate(2-) ⇌ inosine + phosphate  (intracellular)
   KEGG R01863

70. ATP:D-ribose-5-phosphate diphosphotransferase, EC 2.7.6.1
   H(+) + AMP + 5-phosphoribosyl diphosphate ⇌ ATP + D-ribose 5-phosphate  (intracellular)
   Genes: ATC_RS02260 or MetaCyc_GJBS_463_MONOMER
   KEGG R01049

71. D-Ribose 1,5-phosphomutase, EC 5.4.2.2, 5.4.2.7
   alpha-D-ribose 1-phosphate(2-) ⇌ D-ribose 5-phosphate  (intracellular)
   Genes: ATC_RS02780
   KEGG R01057

72. 1-(5-Phosphoribosyl)-5-amino-4-carboxyimidazole:L-aspartate ligase (ADP-forming), EC 6.3.2.6
   H(+) + (2S)-2-[5-amino-1-(5-O-phosphonato-beta-D-ribosyl)imidazole-4-carboxamido]succinate + ADP + phosphate ⇌ ATP + L-aspartate(1-) + 5-amino-1-(5-phosphonato-D-ribosyl)imidazole-4-carboxylate  (intracellular)
   Genes: purC or MetaCyc_GJBS_2233_MONOMER
   KEGG R04591

73. 5-carboxyamino-1-(5-phospho-D-ribosyl)imidazole carboxymutase, EC 5.4.99.18
   5-amino-1-(5-phosphonato-D-ribosyl)imidazole-4-carboxylate ⇌ 5-carboxylatoamino-1-(5-O-phosphonato-D-ribosyl)imidazole(3-)  (intracellular)
   Genes: purE
   KEGG R07405

74. ATP:ADP phosphatransferase, EC 2.4.2.12, 2.7.4.6, 3.6.4.10
   ATP + ADP ⇌ ATP + ADP  (intracellular)
   Genes: ndk or pyk or pyk or ATC_RS12820
   KEGG R00124

75. ATP:AMP phosphotransferase, EC 2.7.4.3
   AMP + ATP ⇌ 2 ADP  (intracellular)
   Genes: ATC_RS03100 or MetaCyc_GJBS_636_MONOMER
   KEGG R00127

76. ATP:adenosine 5'-phosphotransferase, EC 2.7.1.20, 2.7.1.74
   H(+) + AMP + ADP ⇌ adenosine + ATP  (intracellular)
   Genes: ATC_RS01630 or surE
   KEGG R00185

77. Adenosine 5'-monophosphate phosphohydrolase, EC 3.1.3.1, 3.1.3.2, 3.1.3.31, 3.1.3.5, 3.1.3.6, 3.6.1.11, 3.6.1.5, 3.6.1.9
   adenosine + phosphate ⇌ AMP + H2O  (intracellular)
   Genes: surE or ATC_RS01630 or MetaCyc_GJBS_307_MONOMER
   KEGG R00183

78. Adenosine:phosphate alpha-D-ribosyltransferase, EC 2.4.2.1, 2.4.2.28
   adenosine + phosphate ⇌ adenine + alpha-D-ribose 1-phosphate(2-)  (intracellular)
   KEGG R01561

79. guanosine:phosphate alpha-D-ribosyltransferase, EC 2.4.2.1, 2.4.2.15
   guanine + alpha-D-ribose 1-phosphate(2-) ⇌ guanosine + phosphate  (intracellular)
   KEGG R02147

80. ATP:IDP phosphotransferase, EC 2.7.4.6
   H(+) + ATP + IDP ⇌ ITP(3-) + ADP  (intracellular)
   Genes: ndk
   KEGG R00722

81. guanosine 3'-diphosphate 5'-triphosphate 5'-phosphohydrolase, EC 3.6.1.11, 3.6.1.40
   2 H(+) + guanosine 3',5'-bis(diphosphate) + phosphate ⇌ H(+) + guanosine 3'-diphosphate 5'-triphosphate + H2O  (intracellular)
   Genes: ATC_RS04165 or MetaCyc_GJBS_853_MONOMER
   KEGG R03409

82. ATP:GTP 3'-diphosphotransferase, EC 2.7.6.5
   H(+) + AMP + guanosine 3'-diphosphate 5'-triphosphate ⇌ ATP + GTP  (intracellular)
   Genes: MetaCyc_GJBS_1999_MONOMER
   KEGG R00429

83. P1,P4-bis(5'-adenosyl)-tetraphosphate nucleotidebisphosphohydrolase, EC 3.6.1.41
   2 H(+) + 2 ADP ⇌ P(1),P(4)-bis(5'-adenosyl) tetraphosphate(4-) + H2O  (intracellular)
   Genes: ATC_RS03640 or MetaCyc_GJBS_748_MONOMER
   KEGG R00125

84. ATP:dIDP phosphotransferase, EC 2.7.4.6
   dIDP + ATP ⇌ dITP + ADP  (intracellular)
   Genes: ndk
   KEGG R03530

85. ATP phosphohydrolase, EC 3.6.3.6
   H2O + ATP ⇌ H(+) + ADP + phosphate  (intracellular)
   Genes: MetaCyc_GJBS_1331_MONOMER
   KEGG R00086